Transport in Staphylococcus hyicus
Subsystem of KBase model GCF_000816085.1, a genome-scale metabolic model of Staphylococcus hyicus. It holds 80 reactions and 71 genes.
The model file names no subsystems; reactions are grouped by the subsystem or pathway that their identifiers have in BiGG, VMH, KEGG or MetaCyc, so a group may be only a fragment of its pathway.

1. ADNt2r
   H+ [extracellular space] + Adenosine [extracellular space] ⇌ H+ [cytosol] + Adenosine [cytosol]
   Genes: SHYC_RS10775

2. L-methionine R-oxide transport via ABC system
   H2O [cytosol] + ATP [cytosol] + L-methionine R-oxide [extracellular space] → ADP [cytosol] + Phosphate [cytosol] + H+ [cytosol] + L-methionine R-oxide [cytosol]
   Genes: SHYC_RS09465 and SHYC_RS09460

3. Lead (Pb+2) ABC transporter
   H2O [cytosol] + ATP [cytosol] + Pb [cytosol] → ADP [cytosol] + Phosphate [cytosol] + H+ [cytosol] + Pb [extracellular space]
   Genes: SHYC_RS03775 and SHYC_RS07720

4. glycine transport in/out via proton symport, EC 2.A.3.1.-
   Glycine [extracellular space] + H+ [extracellular space] ⇌ Glycine [cytosol] + H+ [cytosol]
   Genes: SHYC_RS00870

5. glycine reversible transport via sodium symport
   Glycine [extracellular space] + Na+ [extracellular space] ⇌ Glycine [cytosol] + Na+ [cytosol]
   Genes: SHYC_RS01425

6. arsenobetaine transport in via proton symport
   H+ [extracellular space] + ARSENOBETAINE [extracellular space] ⇌ H+ [cytosol] + ARSENOBETAINE [cytosol]
   Genes: SHYC_RS03300 and SHYC_RS03545 and SHYC_RS07430

7. oligopeptide-transporting ATPase, EC 3.6.3.23, 3.A.1.5.-
   H2O [cytosol] + ATP [cytosol] + L-alanylglycine [extracellular space] → ADP [cytosol] + Phosphate [cytosol] + H+ [cytosol] + L-alanylglycine [cytosol]
   Genes: (SHYC_RS09130 and SHYC_RS02285) or (opp4C and opp3C) or (SHYC_RS09135 and SHYC_RS02280) or cntA or opp4A

8. deoxyuridine transport in via proton symport
   H+ [extracellular space] + Deoxyuridine [extracellular space] ⇌ H+ [cytosol] + Deoxyuridine [cytosol]
   Genes: SHYC_RS10775

9. Dipeptide transport via ABC system (ala-thr), EC 3.A.1.5.-
   H2O [cytosol] + ATP [cytosol] + ala-L-Thr-L [extracellular space] → ADP [cytosol] + Phosphate [cytosol] + H+ [cytosol] + ala-L-Thr-L [cytosol]
   Genes: (SHYC_RS09130 and SHYC_RS02285) or (opp4C and opp3C) or (SHYC_RS09135 and SHYC_RS02280) or cntA or opp4A

10. phosphate ABC transporter permease protein
   PPi [cytosol] + H+ [cytosol] → PPi [extracellular space] + H+ [extracellular space]
   Genes: SHYC_RS10155

11. Dipeptide transport via ABC system (ala-glu), EC 3.A.1.5.-
   H2O [cytosol] + ATP [cytosol] + ala-L-glu-L [extracellular space] → ADP [cytosol] + Phosphate [cytosol] + H+ [cytosol] + ala-L-glu-L [cytosol]
   Genes: (SHYC_RS09130 and SHYC_RS02285) or (opp4C and opp3C) or (SHYC_RS09135 and SHYC_RS02280) or cntA or opp4A

12. salicin transport via PEP:Pyr PTS
   Phosphoenolpyruvate [cytosol] + Salicin [extracellular space] ⇌ Pyruvate [cytosol] + Salicin-6P [cytosol]
   Genes: ptsP

13. Lactose transport via PEP:Pyr PTS
   Phosphoenolpyruvate [cytosol] + LACT [extracellular space] ⇌ Pyruvate [cytosol] + Lactose-6-phosphate [cytosol]
   Genes: SHYC_RS03285 or SHYC_RS03280 or SHYC_RS03285

14. INSt2r
   H+ [extracellular space] + Inosine [extracellular space] ⇌ H+ [cytosol] + Inosine [cytosol]
   Genes: SHYC_RS10775

15. Transport of cytidine, extracellular
   H+ [extracellular space] + Cytidine [extracellular space] ⇌ H+ [cytosol] + Cytidine [cytosol]
   Genes: SHYC_RS10775

16. glycerol-3-phosphate transport in via proton symport
   H+ [extracellular space] + Glycerol-3-phosphate [extracellular space] ⇌ H+ [cytosol] + Glycerol-3-phosphate [cytosol]
   Genes: glpT

17. Transport of thymidine, extracellular
   H+ [extracellular space] + Thymidine [extracellular space] ⇌ H+ [cytosol] + Thymidine [cytosol]
   Genes: SHYC_RS10775

18. Branched chain amino acid:H+ symporter (Leucine)
   H+ [extracellular space] + L-Leucine [extracellular space] ⇌ H+ [cytosol] + L-Leucine [cytosol]
   Genes: brnQ3 and brnQ

19. oligopeptide-transporting ATPase, EC 3.6.3.23, 3.A.1.5.-
   H2O [cytosol] + ATP [cytosol] + Cys-Gly [extracellular space] → ADP [cytosol] + Phosphate [cytosol] + H+ [cytosol] + Cys-Gly [cytosol]
   Genes: (SHYC_RS09130 and SHYC_RS02285) or (opp4C and opp3C) or (SHYC_RS09135 and SHYC_RS02280) or cntA or opp4A

20. nickel transport via ABC system, EC 3.6.3.24, 7.2.2.i
   H2O [cytosol] + ATP [cytosol] + Ni2+ [extracellular space] → ADP [cytosol] + Phosphate [cytosol] + H+ [cytosol] + Ni2+ [cytosol]
   Genes: SHYC_RS01530

21. oligopeptide-transporting ATPase, EC 3.6.3.23, 3.A.1.5.-
   H2O [cytosol] + ATP [cytosol] + Gly-Met [extracellular space] → ADP [cytosol] + Phosphate [cytosol] + H+ [cytosol] + Gly-Met [cytosol]
   Genes: (SHYC_RS09130 and SHYC_RS02285) or (opp4C and opp3C) or (SHYC_RS09135 and SHYC_RS02280) or cntA or opp4A

22. cytochrome oxidase bo3 (ubiquinol-8: 2.5 protons)
   0.5 O2 [cytosol] + 2.5 H+ [cytosol] + Ubiquinol-8 [cytosol] → H2O [cytosol] + 2.5 H+ [extracellular space] + Ubiquinone-8 [cytosol]
   Genes: (SHYC_RS08655 and SHYC_RS08660) or SHYC_RS08390 or (qoxD and qoxA and qoxC and SHYC_RS10025 and qoxB and SHYC_RS10020)

23. Transport of deoxyadenosine, extracellular
   H+ [extracellular space] + Deoxyadenosine [extracellular space] ⇌ H+ [cytosol] + Deoxyadenosine [cytosol]
   Genes: SHYC_RS10775

24. Choline ABC transport
   H2O [cytosol] + ATP [cytosol] + Choline sulfate [extracellular space] → ADP [cytosol] + Phosphate [cytosol] + H+ [cytosol] + Choline sulfate [cytosol]
   Genes: SHYC_RS00805 and SHYC_RS00800 and SHYC_RS00795 and SHYC_RS00810

25. oligopeptide-transporting ATPase, EC 3.6.3.23, 3.A.1.5.-
   H2O [cytosol] + ATP [cytosol] + ala-L-asp-L [extracellular space] → ADP [cytosol] + Phosphate [cytosol] + H+ [cytosol] + ala-L-asp-L [cytosol]
   Genes: (SHYC_RS09130 and SHYC_RS02285) or (opp4C and opp3C) or (SHYC_RS09135 and SHYC_RS02280) or cntA or opp4A

26. Transport of deoxycytidine, extracellular
   H+ [extracellular space] + Deoxycytidine [extracellular space] ⇌ H+ [cytosol] + Deoxycytidine [cytosol]
   Genes: SHYC_RS10775

27. Branched chain amino acid:H+ symporter (Isoleucine)
   H+ [extracellular space] + L-Isoleucine [extracellular space] ⇌ H+ [cytosol] + L-Isoleucine [cytosol]
   Genes: brnQ3 and brnQ

28. Gly-Phe ABC transporters, EC 3.A.1.5.-
   H2O [cytosol] + ATP [cytosol] + Gly-Phe [extracellular space] → ADP [cytosol] + Phosphate [cytosol] + H+ [cytosol] + Gly-Phe [cytosol]
   Genes: (SHYC_RS09130 and SHYC_RS02285) or (opp4C and opp3C) or (SHYC_RS09135 and SHYC_RS02280) or cntA or opp4A

29. D-serine transport via proton symport, EC 2.A.3.1.-
   H+ [extracellular space] + D-Serine [extracellular space] ⇌ H+ [cytosol] + D-Serine [cytosol]
   Genes: SHYC_RS00870

30. SERt2, EC 2.A.42.-.-
   L-Serine [extracellular space] + H+ [extracellular space] ⇌ L-Serine [cytosol] + H+ [cytosol]
   Genes: SHYC_RS00870

31. ferrichrome transport via ABC system
   H2O [cytosol] + ATP [cytosol] + Ferrichrome [extracellular space] → ADP [cytosol] + Phosphate [cytosol] + H+ [cytosol] + Ferrichrome [cytosol]
   Genes: (SHYC_RS01925 and SHYC_RS01930 and SHYC_RS01935 and SHYC_RS01920) or SHYC_RS10195 or (SHYC_RS03340 and SHYC_RS03335) or (SHYC_RS03330 and SHYC_RS00645)

32. L-alanine transport in via proton symport
   L-Alanine [extracellular space] + H+ [extracellular space] ⇌ L-Alanine [cytosol] + H+ [cytosol]
   Genes: SHYC_RS07395

33. Alanine-Sodium symporter
   L-Alanine [extracellular space] + Na+ [extracellular space] ⇌ L-Alanine [cytosol] + Na+ [cytosol]
   Genes: SHYC_RS09040

34. Butyro-betaine ABC transport
   H2O [cytosol] + ATP [cytosol] + Butyro-betaine [extracellular space] → ADP [cytosol] + Phosphate [cytosol] + H+ [cytosol] + Butyro-betaine [cytosol]
   Genes: SHYC_RS09860

35. Gly-Cys ABC transporters, EC 3.A.1.5.-
   H2O [cytosol] + ATP [cytosol] + Gly-Cys [extracellular space] → ADP [cytosol] + Phosphate [cytosol] + H+ [cytosol] + Gly-Cys [cytosol]
   Genes: (SHYC_RS09130 and SHYC_RS02285) or (opp4C and opp3C) or (SHYC_RS09135 and SHYC_RS02280) or cntA or opp4A

36. deoxyguanosine transport in via proton symport
   H+ [extracellular space] + Deoxyguanosine [extracellular space] ⇌ H+ [cytosol] + Deoxyguanosine [cytosol]
   Genes: SHYC_RS10775

37. Xanthine ion-coupled transport, EC 2.A.40.-.-
   H+ [extracellular space] + XAN [extracellular space] ⇌ H+ [cytosol] + XAN [cytosol]
   Genes: pbuX

38. oligopeptide-transporting ATPase, EC 3.6.3.23, 3.A.1.5.-
   H2O [cytosol] + ATP [cytosol] + Gly-Gln [extracellular space] → ADP [cytosol] + Phosphate [cytosol] + H+ [cytosol] + Gly-Gln [cytosol]
   Genes: (SHYC_RS09130 and SHYC_RS02285) or (opp4C and opp3C) or (SHYC_RS09135 and SHYC_RS02280) or cntA or opp4A

39. riboflavin transport in via proton symport
   H+ [extracellular space] + Riboflavin [extracellular space] ⇌ H+ [cytosol] + Riboflavin [cytosol]
   Genes: SHYC_RS06910

40. deoxyinosine transport in via proton symport
   H+ [extracellular space] + Deoxyinosine [extracellular space] ⇌ H+ [cytosol] + Deoxyinosine [cytosol]
   Genes: SHYC_RS10775

41. iron (III) dicitrate transport via ABC system
   H2O [cytosol] + ATP [cytosol] + 2 Citrate [extracellular space] + fe3 [extracellular space] → ADP [cytosol] + Phosphate [cytosol] + H+ [cytosol] + 2 Citrate [cytosol] + fe3 [cytosol]
   Genes: SHYC_RS10380

42. Heme transport via ABC system
   H2O [cytosol] + ATP [cytosol] + Heme [extracellular space] → ADP [cytosol] + Phosphate [cytosol] + Heme [cytosol] + H+ [cytosol]
   Genes: SHYC_RS03335 and SHYC_RS03330 and SHYC_RS00645 and SHYC_RS03340

43. D-alanine transport via proton symport, EC 2.A.3.1.-
   H+ [extracellular space] + D-Alanine [extracellular space] ⇌ H+ [cytosol] + D-Alanine [cytosol]
   Genes: SHYC_RS00870 or SHYC_RS07395 or SHYC_RS00870

44. monosaccharide-transporting ATPase, EC 3.6.3.17
   H2O [cytosol] + ATP [cytosol] + Thyminose [extracellular space] → ADP [cytosol] + Phosphate [cytosol] + H+ [cytosol] + Thyminose [cytosol]
   Genes: SHYC_RS01185 and SHYC_RS01190 and SHYC_RS01180 and rbsD

45. Arsenate transporter
   Arsenate [cytosol] → Arsenate [extracellular space]
   Genes: arsB

46. Inorganic phosphate transporter, EC 2.A.20.-.-
   Phosphate [cytosol] + H+ [cytosol] → Phosphate [extracellular space] + H+ [extracellular space]
   Genes: SHYC_RS10155

47. Gly-Try ABC transporters, EC 3.A.1.5.-
   H2O [cytosol] + ATP [cytosol] + Gly-Tyr [extracellular space] → ADP [cytosol] + Phosphate [cytosol] + H+ [cytosol] + Gly-Tyr [cytosol]
   Genes: (SHYC_RS09130 and SHYC_RS02285) or (opp4C and opp3C) or (SHYC_RS09135 and SHYC_RS02280) or cntA or opp4A

48. Proton sodium antiport
   H+ [cytosol] + Na+ [extracellular space] ⇌ H+ [extracellular space] + Na+ [cytosol]
   Genes: (SHYC_RS01205 and SHYC_RS09055) or (SHYC_RS01205 and nhaC and SHYC_RS09055 and nhaC)

49. Glycine betaine transport via proton symport, reversible, EC 2.A.1.6.-
   H+ [extracellular space] + BET [extracellular space] ⇌ H+ [cytosol] + BET [cytosol]
   Genes: SHYC_RS03300 and SHYC_RS03545 and SHYC_RS07430

50. cobalt transport in/out via permease (no H+)
   Co2+ [cytosol] ⇌ Co2+ [extracellular space]
   Genes: SHYC_RS02470

51. arsenobetaine transport in via ABC system
   H2O [cytosol] + ATP [cytosol] + ARSENOBETAINE [extracellular space] → ADP [cytosol] + Phosphate [cytosol] + H+ [cytosol] + ARSENOBETAINE [cytosol]
   Genes: SHYC_RS09860

52. L-methionine S-oxide transport via ABC system
   H2O [cytosol] + ATP [cytosol] + L-Methionine S-oxide [extracellular space] → ADP [cytosol] + Phosphate [cytosol] + H+ [cytosol] + L-Methionine S-oxide [cytosol]
   Genes: SHYC_RS09465 and SHYC_RS09460

53. oligopeptide-transporting ATPase, EC 3.6.3.23, 3.A.1.5.-
   H2O [cytosol] + ATP [cytosol] + Ala-Leu [extracellular space] → ADP [cytosol] + Phosphate [cytosol] + H+ [cytosol] + Ala-Leu [cytosol]
   Genes: (SHYC_RS09130 and SHYC_RS02285) or (opp4C and opp3C) or (SHYC_RS09135 and SHYC_RS02280) or cntA or opp4A

54. oligopeptide-transporting ATPase, EC 3.6.3.23
   H2O [cytosol] + ATP [cytosol] + gly-asp-L [extracellular space] → ADP [cytosol] + Phosphate [cytosol] + H+ [cytosol] + gly-asp-L [cytosol]
   Genes: (SHYC_RS09130 and SHYC_RS02285) or (opp4C and opp3C) or (SHYC_RS09135 and SHYC_RS02280) or cntA or opp4A

55. Fe(III)dicitrate-ABC transport, EC 3.6.3.34, 7.2.2.r
   H2O [cytosol] + ATP [cytosol] + Fe(III)dicitrate [extracellular space] → ADP [cytosol] + Phosphate [cytosol] + H+ [cytosol] + Fe(III)dicitrate [cytosol]
   Genes: SHYC_RS10380

56. nitrate transport in via proton symport
   H+ [extracellular space] + Nitrate [extracellular space] ⇌ H+ [cytosol] + Nitrate [cytosol]
   Genes: SHYC_RS02420

57. Dipeptide transport via ABC system (gly-pro-L), EC 3.A.1.5.-
   H2O [cytosol] + ATP [cytosol] + gly-pro-L [extracellular space] → ADP [cytosol] + Phosphate [cytosol] + H+ [cytosol] + gly-pro-L [cytosol]
   Genes: (SHYC_RS09130 and SHYC_RS02285) or (opp4C and opp3C) or (SHYC_RS09135 and SHYC_RS02280) or cntA or opp4A

58. D-ribose transport out via ABC system, EC 3.A.1.2.-
   H2O [cytosol] + ATP [cytosol] + D-Ribose [cytosol] → ADP [cytosol] + Phosphate [cytosol] + H+ [cytosol] + D-Ribose [extracellular space]
   Genes: SHYC_RS01180 and SHYC_RS01190 and SHYC_RS01185 and rbsD

59. Gly-Leu ABC transporters, EC 3.A.1.5.-
   H2O [cytosol] + ATP [cytosol] + Gly-Leu [extracellular space] → ADP [cytosol] + Phosphate [cytosol] + H+ [cytosol] + Gly-Leu [cytosol]
   Genes: (SHYC_RS09130 and SHYC_RS02285) or (opp4C and opp3C) or (SHYC_RS09135 and SHYC_RS02280) or cntA or opp4A

60. Biotin ABC transporter
   H2O [cytosol] + ATP [cytosol] + BIOT [extracellular space] → ADP [cytosol] + Phosphate [cytosol] + H+ [cytosol] + BIOT [cytosol]
   Genes: SHYC_RS02915

61. ABC-type manganese permease complex, EC 3.6.3.35, 3.A.1.15.-, 7.2.2.c
   H2O [cytosol] + ATP [cytosol] + Mn2+ [extracellular space] → ADP [cytosol] + Phosphate [cytosol] + Mn2+ [cytosol] + H+ [cytosol]
   Genes: mntC and SHYC_RS10285 and SHYC_RS10280

62. O2 transport via diffusion
   O2 [extracellular space] ⇌ O2 [cytosol]

63. choline transport via proton symport
   H+ [extracellular space] + Choline [extracellular space] ⇌ H+ [cytosol] + Choline [cytosol]
   Genes: SHYC_RS01585

64. Dipeptide transport via ABC system (gly-glu)
   H2O [cytosol] + ATP [cytosol] + gly-glu-L [extracellular space] → ADP [cytosol] + Phosphate [cytosol] + H+ [cytosol] + gly-glu-L [cytosol]
   Genes: (SHYC_RS09130 and SHYC_RS02285) or (opp4C and opp3C) or (SHYC_RS09135 and SHYC_RS02280) or cntA or opp4A

65. L-valine transport in via proton symport
   H+ [extracellular space] + L-Valine [extracellular space] ⇌ H+ [cytosol] + L-Valine [cytosol]
   Genes: brnQ3 and brnQ

66. oligopeptide-transporting ATPase, EC 3.6.3.23, 3.A.1.5.-
   H2O [cytosol] + ATP [cytosol] + Ala-Gln [extracellular space] → ADP [cytosol] + Phosphate [cytosol] + H+ [cytosol] + Ala-Gln [cytosol]
   Genes: (SHYC_RS09130 and SHYC_RS02285) or (opp4C and opp3C) or (SHYC_RS09135 and SHYC_RS02280) or cntA or opp4A

67. Uracil permease, EC 2.A.40.-.-
   H+ [extracellular space] + Uracil [extracellular space] ⇌ H+ [cytosol] + Uracil [cytosol]
   Genes: SHYC_RS08210

68. Dipeptide transport via ABC system (met-ala), EC 3.A.1.5.-
   H2O [cytosol] + ATP [cytosol] + met-L-ala-L [extracellular space] → ADP [cytosol] + Phosphate [cytosol] + H+ [cytosol] + met-L-ala-L [cytosol]
   Genes: (SHYC_RS09130 and SHYC_RS02285) or (opp4C and opp3C) or (SHYC_RS09135 and SHYC_RS02280) or cntA or opp4A

69. Dipeptide transport via ABC system (gly-asn), EC 3.A.1.5.-
   H2O [cytosol] + ATP [cytosol] + gly-asn-L [extracellular space] → ADP [cytosol] + Phosphate [cytosol] + H+ [cytosol] + gly-asn-L [cytosol]
   Genes: (SHYC_RS09130 and SHYC_RS02285) or (opp4C and opp3C) or (SHYC_RS09135 and SHYC_RS02280) or cntA or opp4A

70. oligopeptide-transporting ATPase, EC 3.6.3.23, 3.A.1.5.-
   H2O [cytosol] + ATP [cytosol] + Ala-His [extracellular space] → ADP [cytosol] + Phosphate [cytosol] + H+ [cytosol] + Ala-His [cytosol]
   Genes: (SHYC_RS09130 and SHYC_RS02285) or (opp4C and opp3C) or (SHYC_RS09135 and SHYC_RS02280) or cntA or opp4A

71. Myo-inositol transporter 1
   H+ [extracellular space] + L-Inositol [extracellular space] ⇌ H+ [cytosol] + L-Inositol [cytosol]
   Genes: glcP

72. CO2 transporter via diffusion
   CO2 [extracellular space] ⇌ CO2 [cytosol]

73. chlorideion transport out via diffusion
   Cl- [extracellular space] → Cl- [cytosol]

74. sulfate transport in via proton symport, EC 2.A.53.-.-
   Sulfate [extracellular space] + H+ [extracellular space] → Sulfate [cytosol] + H+ [cytosol]

75. transport of 4-hydroxybenzyl alcohol [extraorganism-cytosol](passive)
   4-Hydroxy-benzylalcohol [cytosol] → 4-Hydroxy-benzylalcohol [extracellular space]

76. Ammonia transport via diffusion
   NH3 [extracellular space] → NH3 [cytosol]

77. Copper transport via ABC system
   H2O [cytosol] + ATP [cytosol] + Cu2+ [extracellular space] → ADP [cytosol] + Phosphate [cytosol] + Cu2+ [cytosol] + H+ [cytosol]
   Genes: SHYC_RS03775 and SHYC_RS07720

78. Copper-transporting ATPase, EC 3.6.3.-, 3.6.3.4, 3.A.3.-.-
   H2O [cytosol] + ATP [cytosol] + Cu2+ [cytosol] → ADP [cytosol] + Phosphate [cytosol] + Cu2+ [extracellular space] + H+ [cytosol]
   Genes: SHYC_RS03775 and SHYC_RS07720

79. Mg2+-importing ATPase, EC 3.6.3.2, 7.2.2.m
   H2O [cytosol] + ATP [cytosol] + Mg [extracellular space] → ADP [cytosol] + Phosphate [cytosol] + H+ [cytosol] + Mg [cytosol]

80. magnesium transport in/out via permease (no H+), EC 1.A.35.-.-
   Mg [cytosol] ⇌ Mg [extracellular space]
   Genes: SHYC_RS02470

Genes: SHYC_RS10775, SHYC_RS09465, SHYC_RS09460, SHYC_RS03775, SHYC_RS07720, SHYC_RS00870, SHYC_RS03300, SHYC_RS03545, SHYC_RS07430, SHYC_RS09130, SHYC_RS02285, opp4C, opp3C, SHYC_RS09135, SHYC_RS02280, cntA, opp4A, SHYC_RS10155, ptsP, glpT, brnQ3, brnQ, SHYC_RS01530, SHYC_RS08655, SHYC_RS08660, SHYC_RS08390, qoxD, qoxA, qoxC, SHYC_RS10025, qoxB, SHYC_RS10020, SHYC_RS00805, SHYC_RS00800, SHYC_RS00795, SHYC_RS00810, SHYC_RS01925, SHYC_RS01930, SHYC_RS01935, SHYC_RS01920, SHYC_RS10195, SHYC_RS03340, SHYC_RS03335, SHYC_RS03330, SHYC_RS00645, SHYC_RS07395, SHYC_RS09860, SHYC_RS03285, SHYC_RS03280, pbuX, SHYC_RS06910, SHYC_RS10380, SHYC_RS01425, SHYC_RS01185, SHYC_RS01190, SHYC_RS01180, rbsD, arsB, SHYC_RS09040, SHYC_RS01205, SHYC_RS09055, nhaC, SHYC_RS02470, SHYC_RS02420, SHYC_RS02915, mntC, SHYC_RS10285, SHYC_RS10280, SHYC_RS01585, SHYC_RS08210, glcP